One subsystem of Path2Models BMID000000140757, a genome-scale metabolic model of Buchnera aphidicola subsp. Acyrthosiphon pisum (strain LL01): 3 reactions and 1 gene.
The model assigns no subsystems; reactions are grouped by the KEGG pathway of their KEGG reaction, so a group may be only a fragment of its pathway. Arrows are two-way because the pipeline did not curate directions.

reaction | equation | compartment | EC | gene rule | PMID
L-tyrosine:2-oxoglutarate aminotransferase | 2-oxoglutarate + L-tyrosine zwitterion <=> 3-(4-hydroxyphenyl)pyruvate + L-glutamate | intracellular | 2.6.1.1, 2.6.1.5, 2.6.1.57, 2.6.1.9 | CWO_00490 | -
L-Tyrosine:oxygen oxidoreductase (deaminating) | H(+) + H2O + dioxygen + L-tyrosine zwitterion <=> H(+) + NH4(+) + 3-(4-hydroxyphenyl)pyruvate + hydrogen peroxide | intracellular | 1.4.3.2 | CWO_00490 | -
L-tyrosine:pyruvate aminotransferase | pyruvate + L-tyrosine zwitterion <=> 3-(4-hydroxyphenyl)pyruvate + L-alanine zwitterion | intracellular | 2.6.1.58 | CWO_00490 | -

Subsystem: Tyrosine metabolism